One subsystem of Lactobacillus rhamnosus strain Lr138 (Tjmoutinho/Lactobacillus), a genome-scale metabolic model of Lacticaseibacillus rhamnosus: 45 reactions and 42 genes.
The model file names no subsystems; reactions are grouped by the subsystem or pathway that their identifiers have in BiGG, VMH, KEGG or MetaCyc, so a group may be only a fragment of its pathway.

- ATP + CMP + H+ <-> ADP + CDP in the cytosol. ATP:CMP phosphotransferase (EC 2.7.4.14, 2.7.4.25), encoded by 47715_.SBML_DOT__peg_._1865.
- CDP + trdrd -> H2O + dCDP + trdox in the cytosol. 2'-Deoxycytidine diphosphate:oxidized-thioredoxin 2'-oxidoreductase (EC 1.17.4.1), encoded by (47715_.SBML_DOT__peg_._1168 or 47715_.SBML_DOT__peg_._1954) and (47715_.SBML_DOT__peg_._1169 or 47715_.SBML_DOT__peg_._1885) and 47715_.SBML_DOT__peg_._1403.
- ATP + dCDP <-> ADP + dCTP in the cytosol. ATP:dCDP phosphotransferase (EC 2.7.4.6), encoded by 47715_.SBML_DOT__peg_._1166.
- 2 H2O + dCTP <-> PPi + NH3 + H+ + dUMP in the cytosol. dCTP aminohydrolase (dUMP-forming) (EC 3.5.4.30), encoded by 47715_.SBML_DOT__peg_._1343.
- ATP + Deoxyuridine <-> ADP + H+ + dUMP in the cytosol. ATP:deoxyuridine 5'-phosphotransferase (EC 2.7.1.21), encoded by 47715_.SBML_DOT__peg_._3028.
- ATP + H+ + dUMP <-> ADP + dUDP in the cytosol. ATP:dUMP phosphotransferase (EC 2.7.4.4, 2.7.4.9), encoded by 47715_.SBML_DOT__peg_._1237.
- ATP + dUDP <-> ADP + dUTP in the cytosol. ATP:dUDP phosphotransferase (EC 2.7.4.6), encoded by 47715_.SBML_DOT__peg_._1166.
- H2O + dUTP -> PPi + 2 H+ + dUMP in the cytosol. dUTP nucleotidohydrolase (EC 3.6.1.19, 3.6.1.23), encoded by 47715_.SBML_DOT__peg_._821 or 47715_.SBML_DOT__peg_._1926.
- 5-10-Methylenetetrahydrofolate + dUMP -> dTMP + Dihydrofolate in the cytosol. 5,10-Methylenetetrahydrofolate:dUMP C-methyltransferase (EC 2.1.1.45), encoded by 47715_.SBML_DOT__peg_._1079 or 47715_.SBML_DOT__peg_._2126.
- ATP + Thymidine <-> ADP + H+ + dTMP in the cytosol. ATP:thymidine 5'-phosphotransferase (EC 2.7.1.21), encoded by 47715_.SBML_DOT__peg_._3028.
- ATP + H+ + dTMP <-> ADP + dTDP in the cytosol. ATP:dTMP phosphotransferase (EC 2.7.4.12, 2.7.4.13, 2.7.4.9), encoded by 47715_.SBML_DOT__peg_._183.
- ATP + dTDP <-> ADP + TTP in the cytosol. ATP:dTDP phosphotransferase (EC 2.7.4.6), encoded by 47715_.SBML_DOT__peg_._1166.
- ATP + H+ + dCMP <-> ADP + dCDP in the cytosol. ATP:dCMP phosphotransferase (EC 2.7.4.14, 2.7.4.25), encoded by 47715_.SBML_DOT__peg_._1865.
- NADPH + H+ + trdox <-> NADP + trdrd in the cytosol. NADPH:oxidized-thioredoxin oxidoreductase (EC 1.6.4.5, 1.8.1.9), encoded by 47715_.SBML_DOT__peg_._2727 or 47715_.SBML_DOT__peg_._3092.
- CTP + trdrd -> H2O + dCTP + trdox in the cytosol. 2'-Deoxyuridine 5'-triphosphate:oxydized-thioredoxin 2'-oxidoreductase (EC 1.17.4.2), encoded by 47715_.SBML_DOT__peg_._463.
- UTP + trdrd -> H2O + dUTP + trdox in the cytosol. 2'-Deoxyuridine 5'-triphosphate:oxydized-thioredoxin 2'-oxidoreductase (EC 1.17.4.2), encoded by 47715_.SBML_DOT__peg_._463.
- UDP + trdrd -> H2O + dUDP + trdox in the cytosol. 2'-Deoxyuridine 5'-diphosphate:oxidized-thioredoxin 2'-oxidoreductase (EC 1.17.4.1), encoded by (47715_.SBML_DOT__peg_._1168 or 47715_.SBML_DOT__peg_._1954) and (47715_.SBML_DOT__peg_._1169 or 47715_.SBML_DOT__peg_._1885) and 47715_.SBML_DOT__peg_._1403.
- ATP + CDP <-> ADP + CTP in the cytosol. ATP:CDP phosphotransferase (EC 2.7.4.6), encoded by 47715_.SBML_DOT__peg_._1166.
- ATP + NH3 + UTP <-> ADP + Phosphate + CTP + 2 H+ in the cytosol. UTP:ammonia ligase(ADP-forming) (EC 6.3.4.2), encoded by 47715_.SBML_DOT__peg_._1740 or 47715_.SBML_DOT__peg_._346.
- H2O + H+ + dCMP -> NH3 + dUMP in the cytosol. dCMP aminohydrolase (EC 3.5.4.12), encoded by 47715_.SBML_DOT__peg_._2242.
- H2O + S-Dihydroorotate <-> H+ + N-Carbamoyl-L-aspartate in the cytosol. (S)-Dihydroorotate amidohydrolase (EC 3.5.2.3), encoded by 47715_.SBML_DOT__peg_._2308.
- ITP + Cytidine <-> CMP + H+ + IDP in the cytosol. ITP:cytidine 5'-phosphotransferase (EC 2.7.1.48), encoded by 47715_.SBML_DOT__peg_._1865.
- ITP + Uridine <-> H+ + IDP + UMP in the cytosol. ITP:uridine 5'-phosphotransferase (EC 2.7.1.48), encoded by 47715_.SBML_DOT__peg_._340.
- GTP + Uridine <-> GDP + H+ + UMP in the cytosol. GTP:uridine 5'-phosphotransferase (EC 2.7.1.48), encoded by 47715_.SBML_DOT__peg_._340.
- ATP + H+ + UMP <-> ADP + UDP in the cytosol. ATP:UMP phosphotransferase (EC 2.7.4.14, 2.7.4.22, 2.7.4.4), encoded by 47715_.SBML_DOT__peg_._2001 or 47715_.SBML_DOT__peg_._1237.
- ATP + Uridine <-> ADP + H+ + UMP in the cytosol. ATP:uridine 5'-phosphotransferase (EC 2.7.1.48), encoded by 47715_.SBML_DOT__peg_._340.
- GTP + Cytidine <-> GDP + CMP + H+ in the cytosol. GTP:cytidine 5'-phosphotransferase (EC 2.7.1.-, 2.7.1.48), encoded by 47715_.SBML_DOT__peg_._340.
- H2O + 2',3'-Cyclic CMP -> H+ + 3'-CMP in the cytosol. 2',3'-Cyclic CMP 3'-nucleotidohydrolase (EC 3.1.4.16), encoded by 47715_.SBML_DOT__peg_._1963.
- H2O + 2',3'-Cyclic UMP -> H+ + 3'-UMP in the cytosol. 2',3'-Cyclic UMP 3'-nucleotidohydrolase (EC 3.1.4.16), encoded by 47715_.SBML_DOT__peg_._1963.
- H2O + 2 ATP + L-Glutamine + H2CO3 -> 2 ADP + Phosphate + L-Glutamate + 2 H+ + Carbamoylphosphate in the cytosol. hydrogen-carbonate:L-glutamine amido-ligase (ADP-forming, carbamate-phosphorylating) (EC 6.3.5.5), encoded by 47715_.SBML_DOT__peg_._2309 and 47715_.SBML_DOT__peg_._2310.
- L-Aspartate + Carbamoylphosphate -> Phosphate + H+ + N-Carbamoyl-L-aspartate in the cytosol. Carbamoyl-phosphate:L-aspartate carbamoyltransferase (EC 2.1.3.2), encoded by 47715_.SBML_DOT__peg_._2307.
- ATP + Cytidine <-> ADP + CMP + H+ in the cytosol. ATP:cytidine 5'-phosphotransferase (EC 2.7.1.-, 2.7.1.213, 2.7.1.48), encoded by 47715_.SBML_DOT__peg_._340.
- H2O + H+ + Deoxycytidine -> NH3 + Deoxyuridine in the cytosol. Deoxycytidine aminohydrolase (EC 3.5.4.14, 3.5.4.5), encoded by 47715_.SBML_DOT__peg_._1343 or (47715_.SBML_DOT__peg_._2967 or 47715_.SBML_DOT__peg_._2968).
- Phosphate + Deoxyuridine <-> Uracil + deoxyribose-1-phosphate in the cytosol. deoxyuridine:orthophosphate 2-deoxy-D-ribosyltransferase (EC 2.4.2.1, 2.4.2.23, 2.4.2.3), encoded by 47715_.SBML_DOT__peg_._1472 or (47715_.SBML_DOT__peg_._1175 or 47715_.SBML_DOT__peg_._1176).
- Uracil + ribose-5-phosphate -> H2O + Pseudouridine 5'-phosphate in the cytosol. uracil hydro-lyase (adding D-ribose 5-phosphate;pseudouridine-5'-phosphate-forming) (EC 3.2.-.-, 4.2.1.70), encoded by 47715_.SBML_DOT__peg_._2207 and 47715_.SBML_DOT__peg_._2961 and 47715_.SBML_DOT__peg_._397.
- Uracil + PRPP -> PPi + H+ + UMP in the cytosol. UMP:diphosphate phospho-alpha-D-ribosyltransferase (EC 2.4.2.9), encoded by 47715_.SBML_DOT__peg_._1201 and 47715_.SBML_DOT__peg_._156.
- Phosphate + Uridine <-> Uracil + Ribose 1-phosphate in the cytosol. Uridine:phosphate alpha-D-ribosyltransferase (EC 2.4.2.2, 2.4.2.3), encoded by 47715_.SBML_DOT__peg_._1175 or 47715_.SBML_DOT__peg_._1176.
- Phosphate + Cytidine <-> Cytosine + Ribose 1-phosphate in the cytosol. Cytidine:orthophosphate alpha-D-ribosyltransferase (EC 2.4.2.2), encoded by 47715_.SBML_DOT__peg_._1175 or 47715_.SBML_DOT__peg_._1176.
- O2 + S-Dihydroorotate -> H2O2 + Orotate in the cytosol. (S)-dihydroorotate:fumarate oxidoreductase (EC 1.3.3.1, 1.3.98.1), encoded by 47715_.SBML_DOT__peg_._1826.
- PRPP + Orotate -> PPi + H+ + Orotidylic acid in the cytosol. Orotidine-5'-phosphate:diphosphate phospho-alpha-D-ribosyl-transferase (EC 2.4.2.10), encoded by 47715_.SBML_DOT__peg_._2313 or 47715_.SBML_DOT__peg_._2760.
- H+ + Orotidylic acid -> CO2 + UMP in the cytosol. orotidine-5'-phosphate carboxy-lyase (UMP-forming) (EC 4.1.1.23), encoded by 47715_.SBML_DOT__peg_._2312.
- H2O + H+ + Cytidine -> NH3 + Uridine in the cytosol. Cytidine aminohydrolase (EC 3.5.4.5), encoded by 47715_.SBML_DOT__peg_._1343 or (47715_.SBML_DOT__peg_._2967 or 47715_.SBML_DOT__peg_._2968).
- ATP + UDP <-> ADP + UTP in the cytosol. ATP:UDP phosphotransferase (EC 2.7.4.6), encoded by 47715_.SBML_DOT__peg_._1166.
- H2O + ATP + L-Glutamine + UTP -> ADP + Phosphate + L-Glutamate + CTP + 2 H+ in the cytosol. UTP:L-glutamine amido-ligase (ADP-forming) (EC 6.3.4.2), encoded by 47715_.SBML_DOT__peg_._1740 or 47715_.SBML_DOT__peg_._346.
- UTP + Cytidine <-> UDP + CMP + H+ in the cytosol. UTP:cytidine 5'-phosphotransferase (EC 2.7.1.48), encoded by 47715_.SBML_DOT__peg_._340.

Subsystem: Pyrimidine metabolism